One subsystem of output_orthofinder_from_HS (PaulineGHG/aucomana), a genome-scale metabolic model of an organism or community that the file does not name: 3 reactions and 2 genes.

1. GTP cyclohydrolase II
   3 H2O + GTP → 2 H+ + diphosphate + 2,5-diamino-6-(5-phospho-D-ribosylamino)pyrimidin-4(3H)-one + formate  (cytosol)
   Genes: c1746

2. riboflavin biosynthesis protein RibD
   H+ + H2O + 2,5-diamino-6-(5-phospho-D-ribosylamino)pyrimidin-4(3H)-one → 5-amino-6-(5-phospho-D-ribosylamino)uracil + ammonium  (cytosol)
   Genes: c0524

3. riboflavin biosynthesis protein RibD
   5-amino-6-(5-phospho-D-ribosylamino)uracil + NADPH + H+ → 5-amino-6-(5-phospho-D-ribitylamino)uracil + NADP+  (cytosol)
   Genes: c0524

Subsystem: toxoflavin biosynthesis